A KEGG organism pathway
Organism: Streptococcus suis GZ1 (serotype 2) (Prokaryotes > Bacteria > Bacilli > Streptococcus)
The steps and any description are KEGG's general ones. This genome's genes are matched to them by orthology.

## Reactions
* L-Selenocysteine => L-Alanine + Hydrogen selenide. L-Selenocysteine + Reduced acceptor <=> Hydrogen selenide + L-Alanine + Acceptor (R03599, EC 4.4.1.16). Catalysed by cysteine desulfurase / selenocysteine lyase: SSGZ1_1689.
* L-Selenocysteine => L-Selenocystathionine. O-Phosphorylhomoserine + L-Selenocysteine <=> L-Selenocystathionine + Orthophosphate (R04944, EC 2.5.1.48). Catalysed by cystathionine gamma-synthase: SSGZ1_1393.
* L-Selenocystathionine => Selenohomocysteine. L-Selenocystathionine + H2O <=> Selenohomocysteine + Ammonia + Pyruvate (R04941, EC 4.4.1.13). Catalysed by cysteine-S-conjugate beta-lyase: SSGZ1_1392.
* Selenohomocysteine => L-Selenomethionine. Selenohomocysteine + 5-Methyltetrahydropteroyltri-L-glutamate <=> L-Selenomethionine + Tetrahydropteroyltri-L-glutamate (R09365, EC 2.1.1.14). Catalysed by 5-methyltetrahydropteroyltriglutamate--homocysteine methyltransferase: SSGZ1_1599.
* L-Selenomethionine => Selenomethionyl-tRNA(Met). ATP + L-Selenomethionine + tRNA(Met) <=> AMP + Diphosphate + Selenomethionyl-tRNA(Met) (R04773, EC 6.1.1.10). Catalysed by methionyl-tRNA synthetase: SSGZ1_1103.
* L-Selenocysteine => L-Selenocystathionine. O-Succinyl-L-homoserine + L-Selenocysteine <=> L-Selenocystathionine + Succinate (R04946, EC 2.5.1.48). Catalysed by cystathionine gamma-synthase: SSGZ1_1393.
* Selenite => Hydrogen selenide. Hydrogen selenide + 3 NADP+ + 3 H2O <=> Selenite + 3 NADPH + 5 H+ (R03596, EC 1.8.1.9). Catalysed by thioredoxin reductase (NADPH): SSGZ1_1564.
* Methylselenic acid => Methaneselenol. 2 NADPH + 2 H+ + Methylselenic acid <=> 2 NADP+ + 2 H2O + Methaneselenol (R09372, EC 1.8.1.9). Catalysed by thioredoxin reductase (NADPH): SSGZ1_1564.

Name of this pathway: Selenocompound metabolism - Streptococcus suis GZ1 (serotype 2)
KEGG pathway ssw00450
Class: Metabolism > Metabolism of other amino acids
